Vitamin A metabolism in Escherichia coli 2865200
Subsystem of AGORA2 Escherichia coli 2865200, a genome-scale metabolic model of Escherichia coli 2865200, version 2.01. It holds 6 reactions and 13 genes.

1. Retinol Dehydrogenase (All-Trans), EC 1.1.1.1, 1.1.1.105
   NAD+ + All-trans-Retinol <-> H+ + NADH + All-trans-Retinal  (cytosol)
   Genes: WP_001406584.1 or WP_000855625.1 or EC2865200_RS03155 or EC2865200_RS17945 or EC2865200_RS06540 or EC2865200_RS22705 or EC2865200_RS16770

2. Retinal Dehydrogenase, EC 1.2.1.36
   H2O + NAD+ + All-trans-Retinal -> 2 H+ + NADH + all-trans-retinoate  (cytosol)
   Genes: WP_001710268.1 or EC2865200_RS17195

3. Retinol Isomerase (11-Cis), EC 5.2.1.7
   All-trans-Retinol <-> 11-cis-retinol  (cytosol)
   Genes: WP_001216325.1

4. Long-Chain-Alcohol O-Fatty-Acyltransferase, EC 2.3.1.75, 2.3.1.76, 2.3.1.135
   Palmitoyl-CoA (n-C16:0CoA) + 11-cis-retinol <-> 11-Cis-Retinyl-Palmitate + CoA  (cytosol)
   Genes: WP_001710539.1 or EC2865200_RS12865 or WP_000582978.1

5. Acyl-CoA:retinol O-acyltransferase
   Acyl coenzyme A + All-trans-Retinol <-> Retinyl Ester + CoA + H+  (cytosol)
   Genes: WP_000582978.1 or EC2865200_RS12865 or WP_001710539.1

6. retinal:NAD+ oxidoreductase
   9-cis-Retinal + H2O + NAD+ <-> 9-cis-retinoate + 2 H+ + NADH  (cytosol)
   Genes: WP_001710268.1 or EC2865200_RS17195